One subsystem of blankName (bioengtaltech/eciYali5-GEM), a genome-scale metabolic model of Yarrowia lipolytica CLIB122: 74 reactions.

1. acetylcarnitine transport
   O-acetylcarnitine [peroxisome] => O-acetylcarnitine [cytoplasm]

2. carnitine transport
   (R)-carnitine [cytoplasm] => (R)-carnitine [peroxisome]

3. carnitine-acetylcarnitine carrier
   (R)-carnitine [cytoplasm] + O-acetylcarnitine [peroxisome] => O-acetylcarnitine [cytoplasm] + (R)-carnitine [peroxisome]

4. CO2 transport
   CO2 [cytoplasm] => CO2 [peroxisome]

5. CO2 transport (reversible)
   CO2 [peroxisome] => CO2 [cytoplasm]

6. coenzyme A transport
   CoA [peroxisome] => CoA [cytoplasm]

7. coenzyme A transport (reversible)
   CoA [cytoplasm] => CoA [peroxisome]

8. diphosphate transport
   diphosphate [cytoplasm] => diphosphate [peroxisome]

9. diphosphate transport (reversible)
   diphosphate [peroxisome] => diphosphate [cytoplasm]

10. O2 transport
   oxygen [cytoplasm] => oxygen [peroxisome]

11. O2 transport (reversible)
   oxygen [peroxisome] => oxygen [cytoplasm]

12. water diffusion
   H2O [cytoplasm] => H2O [peroxisome]

13. water diffusion (reversible)
   H2O [peroxisome] => H2O [cytoplasm]

14. fatty acyl-CoA transport via ABC system (C12:0)
   ATP [cytoplasm] + lauroyl-CoA [cytoplasm] + H2O [cytoplasm] => H+_p+1 [cytoplasm] + ADP [cytoplasm] + lauroyl-CoA [peroxisome] + phosphate [cytoplasm]

15. H+ diffusion
   H+_p+1 [cytoplasm] => H+_p+1 [peroxisome]

16. ADP/ATP transporter
   ADP [peroxisome] + H+_p+1 [peroxisome] + ATP [cytoplasm] => H+_p+1 [cytoplasm] + ADP [cytoplasm] + ATP [peroxisome]

17. AMP/ATP transporter
   H+_p+1 [peroxisome] + ATP [cytoplasm] + AMP [peroxisome] => H+_p+1 [cytoplasm] + ATP [peroxisome] + AMP [cytoplasm]

18. H+ diffusion (reversible)
   H+_p+1 [peroxisome] => H+_p+1 [cytoplasm]

19. fatty acyl-CoA transport via ABC system (C14:0)
   ATP [cytoplasm] + myristoyl-CoA [cytoplasm] + H2O [cytoplasm] => H+_p+1 [cytoplasm] + ADP [cytoplasm] + myristoyl-CoA [peroxisome] + phosphate [cytoplasm]

20. fatty acyl-CoA transport via ABC system (C16:0)
   palmitoyl-CoA [cytoplasm] + ATP [cytoplasm] + H2O [cytoplasm] => H+_p+1 [cytoplasm] + ADP [cytoplasm] + palmitoyl-CoA [peroxisome] + phosphate [cytoplasm]

21. fatty acyl-CoA transport via ABC system (C16:1)
   ATP [cytoplasm] + palmitoleoyl-CoA [cytoplasm] + H2O [cytoplasm] => H+_p+1 [cytoplasm] + ADP [cytoplasm] + palmitoleoyl-CoA [peroxisome] + phosphate [cytoplasm]

22. fatty acyl-CoA transport via ABC system (C18:0)
   stearoyl-CoA [cytoplasm] + ATP [cytoplasm] + H2O [cytoplasm] => H+_p+1 [cytoplasm] + ADP [cytoplasm] + stearoyl-CoA [peroxisome] + phosphate [cytoplasm]

23. fatty acyl-CoA transport via ABC system (C18:1)
   ATP [cytoplasm] + oleoyl-CoA [cytoplasm] + H2O [cytoplasm] => H+_p+1 [cytoplasm] + ADP [cytoplasm] + oleoyl-CoA [peroxisome] + phosphate [cytoplasm]

24. fatty acyl-CoA transport via ABC system (C20:0)
   ATP [cytoplasm] + icosanoyl-CoA [cytoplasm] + H2O [cytoplasm] => H+_p+1 [cytoplasm] + ADP [cytoplasm] + icosanoyl-CoA [peroxisome] + phosphate [cytoplasm]

25. fatty acyl-CoA transport via ABC system (C22:0)
   ATP [cytoplasm] + docosanoyl-CoA [cytoplasm] + H2O [cytoplasm] => H+_p+1 [cytoplasm] + ADP [cytoplasm] + docosanoyl-CoA [peroxisome] + phosphate [cytoplasm]

26. fatty acyl-CoA transport via ABC system (C24:0)
   tetracosanoyl-CoA [cytoplasm] + ATP [cytoplasm] + H2O [cytoplasm] => H+_p+1 [cytoplasm] + ADP [cytoplasm] + tetracosanoyl-CoA [peroxisome] + phosphate [cytoplasm]

27. fatty acyl-CoA transport via ABC system (C26:0)
   hexacosanoyl-CoA [cytoplasm] + ATP [cytoplasm] + H2O [cytoplasm] => H+_p+1 [cytoplasm] + ADP [cytoplasm] + hexacosanoyl-CoA [peroxisome] + phosphate [cytoplasm]

28. fatty acyl-CoA transport via ABC system (C18:2)
   ATP [cytoplasm] + linoleoyl-CoA [cytoplasm] + H2O [cytoplasm] => H+_p+1 [cytoplasm] + ADP [cytoplasm] + linoleoyl-CoA [peroxisome] + phosphate [cytoplasm]

29. octadecanoate (n-C18:0) transport
   stearate [cytoplasm] => stearate [peroxisome]

30. octadecanoate (n-C18:0) transport (reversible)
   stearate [peroxisome] => stearate [cytoplasm]

31. 4-hydroxy-2-oxoglutarate transport
   4-hydroxy-2-oxoglutarate [cytoplasm] => 4-hydroxy-2-oxoglutarate [peroxisome]

32. 4-hydroxy-2-oxoglutarate transport (reversible)
   4-hydroxy-2-oxoglutarate [peroxisome] => 4-hydroxy-2-oxoglutarate [cytoplasm]

33. AKG transporter, peroxisome
   2-oxoglutarate [cytoplasm] => 2-oxoglutarate [peroxisome]

34. AKG transporter, peroxisome (reversible)
   2-oxoglutarate [peroxisome] => 2-oxoglutarate [cytoplasm]

35. aspartate-glutamate transporter
   L-aspartate [cytoplasm] + L-glutamate [peroxisome] => L-aspartate [peroxisome] + L-glutamate [cytoplasm]

36. aspartate-glutamate transporter (reversible)
   L-aspartate [peroxisome] + L-glutamate [cytoplasm] => L-aspartate [cytoplasm] + L-glutamate [peroxisome]

37. citrate/isocitrate antiport
   citrate [cytoplasm] + isocitrate [peroxisome] => citrate [peroxisome] + isocitrate [cytoplasm]

38. citrate/isocitrate antiport (reversible)
   citrate [peroxisome] + isocitrate [cytoplasm] => citrate [cytoplasm] + isocitrate [peroxisome]

39. citrate/malate antiport (reversible)
   citrate [cytoplasm] + (S)-malate [peroxisome] => citrate [peroxisome] + (S)-malate [cytoplasm]

40. citrate/malate antiport
   citrate [peroxisome] + (S)-malate [cytoplasm] => citrate [cytoplasm] + (S)-malate [peroxisome]

41. malate/oxaloacetate shuttle
   oxaloacetate [cytoplasm] + (S)-malate [peroxisome] => oxaloacetate [peroxisome] + (S)-malate [cytoplasm]

42. malate/oxaloacetate shuttle (reversible)
   oxaloacetate [peroxisome] + (S)-malate [cytoplasm] => oxaloacetate [cytoplasm] + (S)-malate [peroxisome]

43. decanoate (n-C10:0) transport, cytoplasm-peroxisome
   decanoate [cytoplasm] => decanoate [peroxisome]

44. decanoate (n-C10:0) transport, cytoplasm-peroxisome (reversible)
   decanoate [peroxisome] => decanoate [cytoplasm]

45. laurate (n-C12:0) transport, cytoplasm-peroxisome
   laurate [cytoplasm] => laurate [peroxisome]

46. laurate (n-C12:0) transport, cytoplasm-peroxisome (reversible)
   laurate [peroxisome] => laurate [cytoplasm]

47. myristate (n-C14:0) transport, cytoplasm-peroxisome
   myristate [cytoplasm] => myristate [peroxisome]

48. myristate (n-C14:0) transport, cytoplasm-peroxisome (reversible)
   myristate [peroxisome] => myristate [cytoplasm]

49. palmitate (n-C16:0) transport, cytoplasm-peroxisome
   palmitate [cytoplasm] => palmitate [peroxisome]

50. palmitate (n-C16:0) transport, cytoplasm-peroxisome (reversible)
   palmitate [peroxisome] => palmitate [cytoplasm]

51. palmitoleate (n-C16:1) transport, cytoplasm-peroxisome
   palmitoleate [cytoplasm] => palmitoleate [peroxisome]

52. palmitoleate (n-C16:1) transport, cytoplasm-peroxisome (reversible)
   palmitoleate [peroxisome] => palmitoleate [cytoplasm]

53. octanoate (n-C8:0) transport, cytoplasm-peroxisome
   octanoate [cytoplasm] => octanoate [peroxisome]

54. octanoate (n-C8:0) transport, cytoplasm-peroxisome (reversible)
   octanoate [peroxisome] => octanoate [cytoplasm]

55. glyoxylate transport
   glyoxylate [cytoplasm] => glyoxylate [peroxisome]

56. glyoxylate transport (reversible)
   glyoxylate [peroxisome] => glyoxylate [cytoplasm]

57. L-erythro-4-hydroxyglutamate transport
   erythro-4-hydroxy-L-glutamic acid [cytoplasm] => erythro-4-hydroxy-L-glutamic acid [peroxisome]

58. L-erythro-4-hydroxyglutamate transport (reversible)
   erythro-4-hydroxy-L-glutamic acid [peroxisome] => erythro-4-hydroxy-L-glutamic acid [cytoplasm]

59. NMN transport
   NMN [cytoplasm] => NMN [peroxisome]

60. NMN transport (reversible)
   NMN [peroxisome] => NMN [cytoplasm]

61. oxidized thioredoxin transport
   TRX1-disulphide [cytoplasm] => TRX1-disulphide [peroxisome]

62. oxidized thioredoxin transport (reversible)
   TRX1-disulphide [peroxisome] => TRX1-disulphide [cytoplasm]

63. reduced thioredoxin transport
   TRX1 [cytoplasm] => TRX1 [peroxisome]

64. reduced thioredoxin transport (reversible)
   TRX1 [peroxisome] => TRX1 [cytoplasm]

65. tyrosine transport
   L-tyrosine [cytoplasm] => L-tyrosine [peroxisome]

66. tyrosine transport (reversible)
   L-tyrosine [peroxisome] => L-tyrosine [cytoplasm]

67. butyrate (n-C4:0) transport, cytoplasm-peroxisome
   butyrate [cytoplasm] => butyrate [peroxisome]

68. butyrate (n-C4:0) transport, cytoplasm-peroxisome (reversible)
   butyrate [peroxisome] => butyrate [cytoplasm]

69. hexanoate (n-C6:0) transport, cytoplasm-peroxisome
   hexanoate [cytoplasm] => hexanoate [peroxisome]

70. hexanoate (n-C6:0) transport, cytoplasm-peroxisome (reversible)
   hexanoate [peroxisome] => hexanoate [cytoplasm]

71. octadecenoate (n-C18:1) transport, cytoplasm-peroxisome
   oleate [cytoplasm] => oleate [peroxisome]

72. octadecenoate (n-C18:1) transport, cytoplasm-peroxisome (reversible)
   oleate [peroxisome] => oleate [cytoplasm]

73. octadecenoate (n-C18:1) transport, cytoplasm-peroxisome
   linoleate [cytoplasm] => linoleate [peroxisome]

74. octadecenoate (n-C18:1) transport, cytoplasm-peroxisome (reversible)
   linoleate [peroxisome] => linoleate [cytoplasm]

Subsystem: Transport, peroxisome